TCAcyclevariationIII(eukaryotic) in an organism or community that the file does not name
Subsystem of PlantCoreMetabolism v2.0.0 (cropsinsilico/tissue-specific-FBA-models), a genome-scale metabolic model of an organism or community that the file does not name. It holds 17 reactions.

- H2O + Fumarate <=> L-Malate in the cytoplasm. FUMHYDR-RXN:Fumarate hydratase (EC 4.2.1.2), no gene assigned.
- L-Malate + NAD <=> OXALACETIC_ACID + H+ + NADH in the cytoplasm. MALATE-DEH-RXN:Malate dehydrogenase (EC 1.1.1.37), no gene assigned.
- Citrate <=> CIS-ACONITATE + H2O in the cytoplasm. ACONITATEDEHYDR-RXN:Aconitate hydratase (EC 4.2.1.3), no gene assigned.
- CIS-ACONITATE + H2O <=> THREO-DS-ISO-CITRATE in the cytoplasm. ACONITATEHYDR-RXN:NIL (EC 4.2.1.3), no gene assigned.
- NAD + L-Malate <=> NADH + H+ + OXALACETIC_ACID in the plastid. MALATE-DEH-RXN:Malate dehydrogenase (EC 1.1.1.37), no gene assigned.
- L-Malate + NAD <=> OXALACETIC_ACID + NADH + H+ in the peroxisome. MALATE-DEH-RXN:Malate dehydrogenase (EC 1.1.1.37), no gene assigned.
- H2O + OXALACETIC_ACID + ACETYL-COA => H+ + Citrate + CO-A in the peroxisome. CITSYN-RXN:Citrate (si)-synthase (EC 2.3.3.1), no gene assigned.
- H2O + Fumarate <=> L-Malate in the mitochondrion. FUMHYDR-RXN:Fumarate hydratase (EC 4.2.1.2), no gene assigned.
- L-Malate + NAD <=> H+ + NADH + OXALACETIC_ACID in the mitochondrion. MALATE-DEH-RXN:Malate dehydrogenase (EC 1.1.1.37), no gene assigned.
- H2O + ACETYL-COA + OXALACETIC_ACID => CO-A + Citrate + H+ in the mitochondrion. CITSYN-RXN:Citrate (si)-synthase (EC 2.3.3.1), no gene assigned.
- Citrate <=> CIS-ACONITATE + H2O in the mitochondrion. ACONITATEDEHYDR-RXN:Aconitate hydratase (EC 4.2.1.3), no gene assigned.
- CIS-ACONITATE + H2O <=> THREO-DS-ISO-CITRATE in the mitochondrion. ACONITATEHYDR-RXN:NIL (EC 4.2.1.3), no gene assigned.
- THREO-DS-ISO-CITRATE + NAD => CARBON-DIOXIDE + 2-KETOGLUTARATE + NADH in the mitochondrion. ISOCITRATE-DEHYDROGENASE-NAD+-RXN:Isocitrate dehydrogenase (NAD+) (EC 1.1.1.41), no gene assigned.
- CO-A + 2-KETOGLUTARATE + NAD => CARBON-DIOXIDE + NADH + SUC-COA in the mitochondrion. 2OXOGLUTARATEDEH-RXN:NIL, no gene assigned.
- 0.2 aADP + 0.8 ADP + Pi + SUC-COA => Succinate + CO-A + 0.1 aATP + 0.9 ATP + 0.1 H+ in the mitochondrion. SUCCCOASYN-RXN:Succinate--CoA ligase (ADP-forming) (EC 6.2.1.5), no gene assigned.
- Succinate [mitochondrion] + UBIQUINONE [mitochondrion innermembrane interacting with cristal space] => UBIQUINOL [mitochondrion innermembrane interacting with cristal space] + Fumarate [mitochondrion]. SUCCINATE-DEHYDROGENASE-UBIQUINONE-RXN:Succinate dehydrogenase (ubiquinone) (EC 1.3.5.1), no gene assigned.
- UBIQUINONE [mitochondrion innermembrane interacting with inter membrane space] + Succinate [mitochondrion] => Fumarate [mitochondrion] + UBIQUINOL [mitochondrion innermembrane interacting with inter membrane space]. SUCCINATE-DEHYDROGENASE-UBIQUINONE-RXN:Succinate dehydrogenase (ubiquinone) (EC 1.3.5.1), no gene assigned.